Pathway: Nucleotide metabolism - Saprolegnia parasitica
KEGG pathway spar01232
Organism: Saprolegnia parasitica (Eukaryotes > Protists > Stramenopiles > Oomycetes)
Genes are placed on KEGG's reference pathway by orthology. The organism may not use every step.
Class: Pathway map

Adenine ribonucleotide degradation, AMP => Urate (module M00958, complete in this genome):
1. AMP => IMP. AMP + H2O <=> IMP + Ammonia (R00181, EC 3.5.4.6). Catalysed by AMP deaminase: SPRG_02987.
2. IMP => Inosine. IMP + H2O <=> Inosine + Orthophosphate (R01126, EC 3.1.3.5, 3.1.3.99, 3.1.3.-). Catalysed by 5'-nucleotidase: SPRG_10539, SPRG_19993; IMP and pyridine-specific 5'-nucleotidase: SPRG_11168, SPRG_14401.
3. From the substrate of step 1: AMP => Adenosine. AMP + H2O <=> Adenosine + Orthophosphate (R00183, EC 3.1.3.5). Catalysed by 5'-nucleotidase: SPRG_10539, SPRG_19993.
4. Adenosine => Inosine. Reaction R01560. No gene is listed for this step.
5. Inosine <=> Hypoxanthine. Inosine + Orthophosphate <=> Hypoxanthine + alpha-D-Ribose 1-phosphate (R01863, EC 2.4.2.1). Catalysed by purine-nucleoside phosphorylase: SPRG_05714.
6. Hypoxanthine => Xanthine. Hypoxanthine + NAD+ + H2O <=> Xanthine + NADH + H+ (R01768, EC 1.17.1.4). Catalysed by xanthine dehydrogenase/oxidase: SPRG_01095, SPRG_14003. Alternatively: Hypoxanthine + Oxygen + H2O <=> Xanthine + Hydrogen peroxide (R01769, EC 1.17.3.2). Catalysed by xanthine dehydrogenase/oxidase: SPRG_01095, SPRG_14003.
7. Xanthine => Urate. Xanthine + NAD+ + H2O <=> Urate + NADH + H+ (R02103, EC 1.17.1.4). Catalysed by xanthine dehydrogenase/oxidase: SPRG_01095, SPRG_14003. Alternatively: Xanthine + H2O + Oxygen <=> Urate + Hydrogen peroxide (R02107, EC 1.17.3.2). Catalysed by xanthine dehydrogenase/oxidase: SPRG_01095, SPRG_14003.

Pyrimidine ribonucleotide biosynthesis, UMP => UDP/UTP,CDP/CTP (module M00052, complete in this genome):
1. UMP <=> UDP. ATP + UMP <=> ADP + UDP (R00158, EC 2.7.4.14). Catalysed by UMP-CMP kinase: SPRG_09728, SPRG_14657.
2. UDP <=> UTP. ATP + UDP <=> ADP + UTP (R00156, EC 2.7.4.6). Catalysed by nucleoside-diphosphate kinase: SPRG_06067, SPRG_09650, SPRG_10594, SPRG_10868, SPRG_17656; adenylate/nucleoside-diphosphate kinase: SPRG_19900.
3. UTP => CTP. ATP + UTP + Ammonia <=> ADP + Orthophosphate + CTP (R00571, EC 6.3.4.2). Catalysed by CTP synthase: SPRG_02402. Alternatively: ATP + UTP + L-Glutamine + H2O <=> ADP + Orthophosphate + CTP + L-Glutamate (R00573, EC 6.3.4.2). Catalysed by CTP synthase: SPRG_02402.
4. CTP <=> CDP. ATP + CDP <=> ADP + CTP (R00570, EC 2.7.4.6). Catalysed by nucleoside-diphosphate kinase: SPRG_06067, SPRG_09650, SPRG_10594, SPRG_10868, SPRG_17656; adenylate/nucleoside-diphosphate kinase: SPRG_19900.

Adenine ribonucleotide biosynthesis, IMP => ADP,ATP (module M00049, complete in this genome):
1. IMP => N6-(1,2-Dicarboxyethyl)-AMP. GTP + IMP + L-Aspartate <=> GDP + Orthophosphate + N6-(1,2-Dicarboxyethyl)-AMP (R01135, EC 6.3.4.4). Catalysed by adenylosuccinate synthase: SPRG_13184.
2. N6-(1,2-Dicarboxyethyl)-AMP => AMP. N6-(1,2-Dicarboxyethyl)-AMP <=> Fumarate + AMP (R01083, EC 4.3.2.2). Catalysed by adenylosuccinate lyase: SPRG_00879.
3. AMP <=> ADP. ATP + AMP <=> 2 ADP (R00127, EC 2.7.4.3). Catalysed by adenylate kinase: SPRG_05332, SPRG_05757, SPRG_06778, SPRG_12311, SPRG_13153, SPRG_16108; adenylate kinase: SPRG_04093; adenylate/nucleoside-diphosphate kinase: SPRG_19900.
4. ADP <=> ATP. ATP + NDP <=> ADP + Nucleoside triphosphate (R00331, EC 2.7.4.6). Catalysed by nucleoside-diphosphate kinase: SPRG_06067, SPRG_09650, SPRG_10594, SPRG_10868, SPRG_17656; adenylate/nucleoside-diphosphate kinase: SPRG_19900.

Guanine ribonucleotide degradation, GMP => Urate (module M00959, complete in this genome):
1. GMP => Guanosine. GMP + H2O <=> Guanosine + Orthophosphate (R01227, EC 3.1.3.5). Catalysed by 5'-nucleotidase: SPRG_10539, SPRG_19993.
2. Guanosine <=> Guanine. Guanosine + Orthophosphate <=> Guanine + alpha-D-Ribose 1-phosphate (R02147, EC 2.4.2.1). Catalysed by purine-nucleoside phosphorylase: SPRG_05714.
3. Guanine => Xanthine. Guanine + H2O <=> Xanthine + Ammonia (R01676, EC 3.5.4.3). Catalysed by guanine deaminase: SPRG_13172.
4. Xanthine => Urate. Reaction R02103 (SPRG_01095, SPRG_14003), as in step 7 of module M00958. Alternatively: Reaction R02107 (SPRG_01095, SPRG_14003), as in step 7 of module M00958.

Deoxyribonucleotide biosynthesis, ADP/GDP/CDP/UDP => dATP/dGTP/dCTP/dUTP (module M00053, partly present):
1. ADP => dADP. dADP + Thioredoxin disulfide + H2O <=> Thioredoxin + ADP (R02017, EC 1.17.4.1). Catalysed by ribonucleoside-diphosphate reductase subunit M1: SPRG_04116.
2. dADP <=> dATP. ATP + dADP <=> ADP + dATP (R01137, EC 2.7.4.6). Catalysed by nucleoside-diphosphate kinase: SPRG_06067, SPRG_09650, SPRG_10594, SPRG_10868, SPRG_17656; adenylate/nucleoside-diphosphate kinase: SPRG_19900.
3. New starting compound: GDP => dGDP. dGDP + Thioredoxin disulfide + H2O <=> GDP + Thioredoxin (R02019, EC 1.17.4.1). Catalysed by ribonucleoside-diphosphate reductase subunit M1: SPRG_04116.
4. dGDP <=> dGTP. ATP + dGDP <=> ADP + dGTP (R01857, EC 2.7.4.6). Catalysed by nucleoside-diphosphate kinase: SPRG_06067, SPRG_09650, SPRG_10594, SPRG_10868, SPRG_17656; adenylate/nucleoside-diphosphate kinase: SPRG_19900.
5. New starting compound: CDP => dCDP. dCDP + Thioredoxin disulfide + H2O <=> Thioredoxin + CDP (R02024, EC 1.17.4.1). Catalysed by ribonucleoside-diphosphate reductase subunit M1: SPRG_04116.
6. dCDP <=> dCTP. ATP + dCDP <=> ADP + dCTP (R02326, EC 2.7.4.6). Catalysed by nucleoside-diphosphate kinase: SPRG_06067, SPRG_09650, SPRG_10594, SPRG_10868, SPRG_17656; adenylate/nucleoside-diphosphate kinase: SPRG_19900.
7. New starting compound: UDP <=> dUDP. dUDP + Thioredoxin disulfide + H2O <=> Thioredoxin + UDP (R02018, EC 1.17.4.1). Catalysed by ribonucleoside-diphosphate reductase subunit M1: SPRG_04116.
8. dUDP <=> dUTP. ATP + dUDP <=> ADP + dUTP (R02331, EC 2.7.4.6). Catalysed by nucleoside-diphosphate kinase: SPRG_06067, SPRG_09650, SPRG_10594, SPRG_10868, SPRG_17656; adenylate/nucleoside-diphosphate kinase: SPRG_19900.

Pyrimidine deoxyribonucleotide biosynthesis, UDP => dTTP (module M00938, partly present):
1. UDP <=> dUDP. Reaction R02018 (SPRG_04116), as in step 7 of module M00053.
2. dUDP <=> dUTP. Reaction R02331 (SPRG_06067, SPRG_09650, SPRG_10594, SPRG_10868, SPRG_17656, SPRG_19900), as in step 8 of module M00053.
3. dUTP => dUMP. dUTP + H2O <=> dUMP + Diphosphate (R02100, EC 3.6.1.23). Catalysed by dUTP diphosphatase: SPRG_01422.
4. dUMP => dTMP. dUMP + 5,10-Methylenetetrahydrofolate <=> Dihydrofolate + dTMP (R02101, EC 2.1.1.45). Catalysed by dihydrofolate reductase / thymidylate synthase: SPRG_06761.
5. dTMP => dTDP. ATP + dTMP <=> ADP + dTDP (R02094, EC 2.7.4.9). Catalysed by dTMP kinase: SPRG_08050.
6. dTDP <=> dTTP. ATP + dTDP <=> ADP + dTTP (R02093, EC 2.7.4.6). Catalysed by nucleoside-diphosphate kinase: SPRG_06067, SPRG_09650, SPRG_10594, SPRG_10868, SPRG_17656; adenylate/nucleoside-diphosphate kinase: SPRG_19900.

Guanine ribonucleotide biosynthesis, IMP => GDP,GTP (module M00050, partly present):
1. IMP => Xanthosine 5'-phosphate. IMP + NAD+ + H2O <=> Xanthosine 5'-phosphate + NADH + H+ (R01130, EC 1.1.1.205). Catalysed by IMP dehydrogenase: SPRG_00481.
2. Xanthosine 5'-phosphate => GMP. Reaction R01230 or R01231. No gene is listed for this step.
3. GMP <=> GDP. ATP + GMP <=> ADP + GDP (R00332, EC 2.7.4.8). Catalysed by guanylate kinase: SPRG_10507.
4. GDP <=> GTP. ATP + GDP <=> ADP + GTP (R00330, EC 2.7.4.6). Catalysed by nucleoside-diphosphate kinase: SPRG_06067, SPRG_09650, SPRG_10594, SPRG_10868, SPRG_17656; adenylate/nucleoside-diphosphate kinase: SPRG_19900.

Further reactions:
Adenine <=> AMP. AMP + Diphosphate <=> Adenine + 5-Phospho-alpha-D-ribose 1-diphosphate (R00190, EC 2.4.2.7). Catalysed by adenine phosphoribosyltransferase: SPRG_00486, SPRG_13354.
Hypoxanthine => IMP. IMP + Diphosphate <=> Hypoxanthine + 5-Phospho-alpha-D-ribose 1-diphosphate (R01132, EC 2.4.2.8). Catalysed by hypoxanthine phosphoribosyltransferase: SPRG_13427.
GDP => GMP. GDP + H2O <=> GMP + Orthophosphate (R00328, EC 3.6.1.6). Catalysed by soluble calcium-activated nucleotidase 1: SPRG_05815, SPRG_15841.
GMP => IMP. IMP + Ammonia + NADP+ <=> GMP + NADPH + H+ (R01134, EC 1.7.1.7). Catalysed by GMP reductase: SPRG_09659.
dGMP => Deoxyguanosine. dGMP + H2O <=> Deoxyguanosine + Orthophosphate (R01968, EC 3.1.3.5, 3.1.3.89). Catalysed by 5'-nucleotidase: SPRG_10539, SPRG_19993; 5'-deoxynucleotidase: SPRG_13155.
Deoxyguanosine <=> Guanine. Deoxyguanosine + Orthophosphate <=> Guanine + 2-Deoxy-D-ribose 1-phosphate (R01969, EC 2.4.2.1). Catalysed by purine-nucleoside phosphorylase: SPRG_05714.
Guanine => GMP. GMP + Diphosphate <=> Guanine + 5-Phospho-alpha-D-ribose 1-diphosphate (R01229, EC 2.4.2.8). Catalysed by hypoxanthine phosphoribosyltransferase: SPRG_13427.
dGMP <=> dGDP. ATP + dGMP <=> ADP + dGDP (R02090, EC 2.7.4.8). Catalysed by guanylate kinase: SPRG_10507.
Uracil => UMP. UMP + Diphosphate <=> Uracil + 5-Phospho-alpha-D-ribose 1-diphosphate (R00966, EC 2.4.2.9). Catalysed by uracil phosphoribosyltransferase: SPRG_02409, SPRG_04932, SPRG_07118, SPRG_20295.
UMP => Uridine. UMP + H2O <=> Uridine + Orthophosphate (R00963, EC 3.1.3.5). Catalysed by 5'-nucleotidase: SPRG_10539, SPRG_19993.
Uridine <=> Uracil. Uridine + Orthophosphate <=> Uracil + alpha-D-Ribose 1-phosphate (R01876, EC 2.4.2.3). Catalysed by uridine phosphorylase: SPRG_11440, SPRG_11441.
CMP => Cytidine. CMP + H2O <=> Cytidine + Orthophosphate (R00511, EC 3.1.3.5, 3.1.3.91). Catalysed by 5'-nucleotidase: SPRG_10539, SPRG_19993; 7-methylguanosine nucleotidase: SPRG_01719.
CMP <=> CDP. ATP + CMP <=> ADP + CDP (R00512, EC 2.7.4.14). Catalysed by UMP-CMP kinase: SPRG_09728, SPRG_14657.
Cytidine => Uridine. Cytidine + H2O <=> Uridine + Ammonia (R01878, EC 3.5.4.5). Catalysed by cytidine deaminase: SPRG_04870, SPRG_16826.
dCTP => dCMP. dCTP + H2O <=> dCMP + Diphosphate (R01668, EC 3.6.1.12). Catalysed by dCTP diphosphatase: SPRG_03566.
dCMP => dUMP. dCMP + H2O <=> dUMP + Ammonia (R01663, EC 3.5.4.12). Catalysed by dCMP deaminase: SPRG_01532.
dUMP => dUDP. ATP + dUMP <=> ADP + dUDP (R02098, EC 2.7.4.9). Catalysed by dTMP kinase: SPRG_08050.
dUMP => Deoxyuridine. dUMP + H2O <=> Deoxyuridine + Orthophosphate (R02102, EC 3.1.3.5, 3.1.3.89). Catalysed by 5'-nucleotidase: SPRG_10539, SPRG_19993; 5'-deoxynucleotidase: SPRG_13155.
Deoxyuridine => dUMP. ATP + Deoxyuridine <=> ADP + dUMP (R02099, EC 2.7.1.21). Catalysed by thymidine kinase: SPRG_04070.
dCMP => Deoxycytidine. dCMP + H2O <=> Deoxycytidine + Orthophosphate (R01664, EC 3.1.3.5, 3.1.3.89). Catalysed by 5'-nucleotidase: SPRG_10539, SPRG_19993; 5'-deoxynucleotidase: SPRG_13155.
dCMP <=> dCDP. ATP + dCMP <=> ADP + dCDP (R01665, EC 2.7.4.14). Catalysed by UMP-CMP kinase: SPRG_09728, SPRG_14657.
Deoxycytidine => Deoxyuridine. Deoxycytidine + H2O <=> Deoxyuridine + Ammonia (R02485, EC 3.5.4.5). Catalysed by cytidine deaminase: SPRG_04870, SPRG_16826.
dTMP => Thymidine. dTMP + H2O <=> Thymidine + Orthophosphate (R01569, EC 3.1.3.5, 3.1.3.89). Catalysed by 5'-nucleotidase: SPRG_10539, SPRG_19993; 5'-deoxynucleotidase: SPRG_13155.
Thymidine => dTMP. ATP + Thymidine <=> ADP + dTMP (R01567, EC 2.7.1.21). Catalysed by thymidine kinase: SPRG_04070.
Adenosine <=> AMP. ATP + Adenosine <=> ADP + AMP (R00185, EC 2.7.1.20). Catalysed by adenosine kinase: SPRG_08068, SPRG_16192.
Adenosine <=> Adenine. Adenosine + Orthophosphate <=> Adenine + alpha-D-Ribose 1-phosphate (R01561, EC 2.4.2.1). Catalysed by purine-nucleoside phosphorylase: SPRG_05714.
Xanthine => Xanthosine 5'-phosphate. Xanthosine 5'-phosphate + Diphosphate <=> Xanthine + 5-Phospho-alpha-D-ribose 1-diphosphate (R02142, EC 2.4.2.8). Catalysed by hypoxanthine phosphoribosyltransferase: SPRG_13427.
Xanthosine 5'-phosphate => Xanthosine. Xanthosine 5'-phosphate + H2O <=> Xanthosine + Orthophosphate (R02719, EC 3.1.3.5). Catalysed by 5'-nucleotidase: SPRG_10539, SPRG_19993.
Xanthosine <=> Xanthine. Xanthosine + Orthophosphate <=> Xanthine + alpha-D-Ribose 1-phosphate (R02297, EC 2.4.2.1). Catalysed by purine-nucleoside phosphorylase: SPRG_05714.
ATP => dATP. dATP + Thioredoxin disulfide + H2O <=> ATP + Thioredoxin (R02014, EC 1.17.4.2). Catalysed by ribonucleoside-triphosphate reductase (thioredoxin): SPRG_12420.
GTP => dGTP. dGTP + Thioredoxin disulfide + H2O <=> GTP + Thioredoxin (R02020, EC 1.17.4.2). Catalysed by ribonucleoside-triphosphate reductase (thioredoxin): SPRG_12420.
UTP => dUTP. dUTP + Thioredoxin disulfide + H2O <=> UTP + Thioredoxin (R02023, EC 1.17.4.2). Catalysed by ribonucleoside-triphosphate reductase (thioredoxin): SPRG_12420.
CTP => dCTP. dCTP + Thioredoxin disulfide + H2O <=> CTP + Thioredoxin (R02022, EC 1.17.4.2). Catalysed by ribonucleoside-triphosphate reductase (thioredoxin): SPRG_12420.
XTP => Xanthosine 5'-phosphate. XTP + H2O <=> Xanthosine 5'-phosphate + Diphosphate (R02720, EC 3.6.1.66). Catalysed by XTP/dITP diphosphohydrolase: SPRG_05852.
dIDP <=> dITP. ATP + dIDP <=> ADP + dITP (R03530, EC 2.7.4.6). Catalysed by nucleoside-diphosphate kinase: SPRG_06067, SPRG_09650, SPRG_10594, SPRG_10868, SPRG_17656; adenylate/nucleoside-diphosphate kinase: SPRG_19900.
dITP => 2'-Deoxyinosine 5'-phosphate. dITP + H2O <=> 2'-Deoxyinosine 5'-phosphate + Diphosphate (R03531, EC 3.6.1.66). Catalysed by XTP/dITP diphosphohydrolase: SPRG_05852.
2'-Deoxyinosine 5'-phosphate => Deoxyinosine. 2'-Deoxyinosine 5'-phosphate + H2O <=> Deoxyinosine + Orthophosphate (R12958, EC 3.1.3.5, 3.1.3.89). Catalysed by 5'-nucleotidase: SPRG_10539, SPRG_19993; 5'-deoxynucleotidase: SPRG_13155.
Deoxyinosine <=> Hypoxanthine. Deoxyinosine + Orthophosphate <=> Hypoxanthine + 2-Deoxy-D-ribose 1-phosphate (R02748, EC 2.4.2.1). Catalysed by purine-nucleoside phosphorylase: SPRG_05714.
IDP <=> ITP. ATP + IDP <=> ADP + ITP (R00722, EC 2.7.4.6). Catalysed by nucleoside-diphosphate kinase: SPRG_06067, SPRG_09650, SPRG_10594, SPRG_10868, SPRG_17656; adenylate/nucleoside-diphosphate kinase: SPRG_19900.
IDP => IMP. IDP + H2O <=> IMP + Orthophosphate (R00961, EC 3.6.1.6). Catalysed by soluble calcium-activated nucleotidase 1: SPRG_05815, SPRG_15841.
dAMP <=> dADP. ATP + dAMP <=> ADP + dADP (R01547, EC 2.7.4.3). Catalysed by adenylate kinase: SPRG_05332, SPRG_05757, SPRG_06778, SPRG_12311, SPRG_13153, SPRG_16108; adenylate kinase: SPRG_04093; adenylate/nucleoside-diphosphate kinase: SPRG_19900.
dAMP => Deoxyadenosine. dAMP + H2O <=> Deoxyadenosine + Orthophosphate (R02088, EC 3.1.3.5, 3.1.3.89). Catalysed by 5'-nucleotidase: SPRG_10539, SPRG_19993; 5'-deoxynucleotidase: SPRG_13155.
Deoxyadenosine <=> Adenine. Deoxyadenosine + Orthophosphate <=> Adenine + 2-Deoxy-D-ribose 1-phosphate (R02557, EC 2.4.2.1). Catalysed by purine-nucleoside phosphorylase: SPRG_05714.

Modules complete in this genome:
Adenine ribonucleotide biosynthesis, IMP => ADP,ATP (M00049)
Pyrimidine ribonucleotide biosynthesis, UMP => UDP/UTP,CDP/CTP (M00052)
Guanine ribonucleotide degradation, GMP => Urate (M00959)
Adenine ribonucleotide degradation, AMP => Urate (M00958)
